Pathway: Purine metabolism - Streptomyces sp. CMC78
KEGG pathway stcm00230
Organism: Streptomyces sp. CMC78 (Prokaryotes > Bacteria > Actinomycetota > Streptomyces)
Genes are placed on KEGG's reference pathway by orthology. The organism may not use every step.
Only part of this genome's gene assignments is listed here.
Class: Metabolism > Nucleotide metabolism

## De novo purine biosynthesis, PRPP + glutamine => IMP (module M00048, complete in this genome)
1) 5-Phospho-alpha-D-ribose 1-diphosphate + L-Glutamine => 5-Phosphoribosylamine. 5-Phosphoribosylamine + Diphosphate + L-Glutamate <=> L-Glutamine + 5-Phospho-alpha-D-ribose 1-diphosphate + H2O (R01072, EC 2.4.2.14). Catalysed by amidophosphoribosyltransferase: purF (SCMC78_38400).
2) 5-Phosphoribosylamine => 5'-Phosphoribosylglycinamide. ATP + 5-Phosphoribosylamine + Glycine <=> ADP + Orthophosphate + 5'-Phosphoribosylglycinamide (R04144, EC 6.3.4.13). Catalysed by phosphoribosylamine---glycine ligase: purD (SCMC78_38220).
3) 5'-Phosphoribosylglycinamide => 5'-Phosphoribosyl-N-formylglycinamide. 10-Formyltetrahydrofolate + 5'-Phosphoribosylglycinamide <=> Tetrahydrofolate + 5'-Phosphoribosyl-N-formylglycinamide (R04325, EC 2.1.2.2). Catalysed by phosphoribosylglycinamide formyltransferase 1: purN (SCMC78_25450).
4) 5'-Phosphoribosyl-N-formylglycinamide => 2-(Formamido)-N1-(5'-phosphoribosyl)acetamidine. ATP + 5'-Phosphoribosyl-N-formylglycinamide + L-Glutamine + H2O <=> ADP + Orthophosphate + 2-(Formamido)-N1-(5'-phosphoribosyl)acetamidine + L-Glutamate (R04463, EC 6.3.5.3). Catalysed by phosphoribosylformylglycinamidine synthase subunit PurQ / glutaminase: purQ (SCMC78_38330); phosphoribosylformylglycinamidine synthase subunit PurL: purL (SCMC78_38340).
5) 2-(Formamido)-N1-(5'-phosphoribosyl)acetamidine => Aminoimidazole ribotide. ATP + 2-(Formamido)-N1-(5'-phosphoribosyl)acetamidine <=> ADP + Orthophosphate + Aminoimidazole ribotide (R04208, EC 6.3.3.1). Catalysed by phosphoribosylformylglycinamidine cyclo-ligase: purM (SCMC78_38410).
6) Aminoimidazole ribotide => 5-Carboxyamino-1-(5-phospho-D-ribosyl)imidazole. Reaction R07404.
7) 5-Carboxyamino-1-(5-phospho-D-ribosyl)imidazole <=> 1-(5-Phospho-D-ribosyl)-5-amino-4-imidazolecarboxylate. Reaction R07405.
8) 1-(5-Phospho-D-ribosyl)-5-amino-4-imidazolecarboxylate <=> 1-(5'-Phosphoribosyl)-5-amino-4-(N-succinocarboxamide)-imidazole. ATP + 1-(5-Phospho-D-ribosyl)-5-amino-4-imidazolecarboxylate + L-Aspartate <=> ADP + Orthophosphate + 1-(5'-Phosphoribosyl)-5-amino-4-(N-succinocarboxamide)-imidazole (R04591, EC 6.3.2.6). Catalysed by phosphoribosylaminoimidazole-succinocarboxamide synthase: SCMC78_38260.
9) 1-(5'-Phosphoribosyl)-5-amino-4-(N-succinocarboxamide)-imidazole <=> 1-(5'-Phosphoribosyl)-5-amino-4-imidazolecarboxamide. 1-(5'-Phosphoribosyl)-5-amino-4-(N-succinocarboxamide)-imidazole <=> Fumarate + 1-(5'-Phosphoribosyl)-5-amino-4-imidazolecarboxamide (R04559, EC 4.3.2.2). Catalysed by adenylosuccinate lyase: purB (SCMC78_66180).
10) 1-(5'-Phosphoribosyl)-5-amino-4-imidazolecarboxamide => 1-(5'-Phosphoribosyl)-5-formamido-4-imidazolecarboxamide. 10-Formyltetrahydrofolate + 1-(5'-Phosphoribosyl)-5-amino-4-imidazolecarboxamide <=> Tetrahydrofolate + 1-(5'-Phosphoribosyl)-5-formamido-4-imidazolecarboxamide (R04560, EC 2.1.2.3). Catalysed by phosphoribosylaminoimidazolecarboxamide formyltransferase / IMP cyclohydrolase: purH (SCMC78_25440).
11) 1-(5'-Phosphoribosyl)-5-formamido-4-imidazolecarboxamide <=> IMP. IMP + H2O <=> 1-(5'-Phosphoribosyl)-5-formamido-4-imidazolecarboxamide (R01127, EC 3.5.4.10). Catalysed by phosphoribosylaminoimidazolecarboxamide formyltransferase / IMP cyclohydrolase: purH.

## Purine degradation, xanthine => urea (module M00546, complete in this genome)
1) Xanthine => Urate. Xanthine + NAD+ + H2O <=> Urate + NADH + H+ (R02103, EC 1.17.1.4). Catalysed by xanthine dehydrogenase YagS FAD-binding subunit: SCMC78_68650.
2) Urate => 5-Hydroxyisourate. Urate + Oxygen + H2O <=> 5-Hydroxyisourate + Hydrogen peroxide (R02106, EC 1.7.3.3). Catalysed by urate oxidase: pucL (SCMC78_10520).
3) 5-Hydroxyisourate => 5-Hydroxy-2-oxo-4-ureido-2,5-dihydro-1H-imidazole-5-carboxylate. 5-Hydroxyisourate + H2O <=> 5-Hydroxy-2-oxo-4-ureido-2,5-dihydro-1H-imidazole-5-carboxylate (R06601, EC 3.5.2.17). Catalysed by 5-hydroxyisourate hydrolase: uraH (SCMC78_10530).
4) 5-Hydroxy-2-oxo-4-ureido-2,5-dihydro-1H-imidazole-5-carboxylate => (S)-Allantoin. Reaction R06604.
5) (S)-Allantoin <=> Allantoate. (S)-Allantoin + H2O <=> Allantoate (R02425, EC 3.5.2.5). Catalysed by allantoinase: allB (SCMC78_10310).
6) Allantoate <=> Urea. Allantoate + H2O <=> (S)-Ureidoglycolate + Urea (R02422, EC 3.5.3.4). Catalysed by allantoicase: alc_1 (SCMC78_10300), alc_2 (SCMC78_50660).

## Adenine ribonucleotide biosynthesis, IMP => ADP,ATP (module M00049, complete in this genome)
1) IMP => N6-(1,2-Dicarboxyethyl)-AMP. Reaction R01135.
2) N6-(1,2-Dicarboxyethyl)-AMP => AMP. N6-(1,2-Dicarboxyethyl)-AMP <=> Fumarate + AMP (R01083, EC 4.3.2.2). Catalysed by adenylosuccinate lyase: purB.
3) AMP <=> ADP. Reaction R00127 or R00333.
4) ADP <=> ATP. ATP + NDP <=> ADP + Nucleoside triphosphate (R00331, EC 2.7.4.6). Catalysed by nucleoside-diphosphate kinase: ndk (SCMC78_51140).

## Guanine ribonucleotide biosynthesis, IMP => GDP,GTP (module M00050, partly present)
1) IMP => Xanthosine 5'-phosphate. Reaction R01130.
2) Xanthosine 5'-phosphate => GMP. ATP + Xanthosine 5'-phosphate + Ammonia <=> AMP + Diphosphate + GMP (R01230, EC 6.3.5.2). Catalysed by GMP synthase (glutamine-hydrolysing): guaA (SCMC78_25760). Alternatively: ATP + Xanthosine 5'-phosphate + L-Glutamine + H2O <=> AMP + Diphosphate + GMP + L-Glutamate (R01231, EC 6.3.5.2). Catalysed by GMP synthase (glutamine-hydrolysing): guaA.
3) GMP <=> GDP. ATP + GMP <=> ADP + GDP (R00332, EC 2.7.4.8). Catalysed by guanylate kinase: gmk (SCMC78_64320).
4) GDP <=> GTP. ATP + GDP <=> ADP + GTP (R00330, EC 2.7.4.6). Catalysed by nucleoside-diphosphate kinase: ndk.

## Further reactions
- Hypoxanthine => Xanthine. Hypoxanthine + NAD+ + H2O <=> Xanthine + NADH + H+ (R01768, EC 1.17.1.4). Catalysed by xanthine dehydrogenase YagS FAD-binding subunit: SCMC78_68650.
- Hypoxanthine => IMP. IMP + Diphosphate <=> Hypoxanthine + 5-Phospho-alpha-D-ribose 1-diphosphate (R01132, EC 2.4.2.8). Catalysed by hypoxanthine phosphoribosyltransferase: hpt (SCMC78_41070).
- dADP <=> dATP. ATP + dADP <=> ADP + dATP (R01137, EC 2.7.4.6). Catalysed by nucleoside-diphosphate kinase: ndk.
- Xanthine => Xanthosine 5'-phosphate. Xanthosine 5'-phosphate + Diphosphate <=> Xanthine + 5-Phospho-alpha-D-ribose 1-diphosphate (R02142, EC 2.4.2.8). Catalysed by hypoxanthine phosphoribosyltransferase: hpt.
- GMP => IMP. IMP + Ammonia + NADP+ <=> GMP + NADPH + H+ (R01134, EC 1.7.1.7). Catalysed by GMP reductase: SCMC78_64430.
- Guanine => GMP. GMP + Diphosphate <=> Guanine + 5-Phospho-alpha-D-ribose 1-diphosphate (R01229, EC 2.4.2.8). Catalysed by hypoxanthine phosphoribosyltransferase: hpt.
- dGDP <=> dGTP. ATP + dGDP <=> ADP + dGTP (R01857, EC 2.7.4.6). Catalysed by nucleoside-diphosphate kinase: ndk.
- dGTP => dGMP. dGTP + H2O <=> dGMP + Diphosphate (R01855, EC 3.6.1.-). Catalysed by XTP/dITP diphosphohydrolase: rdgB (SCMC78_47990).
- dGMP <=> dGDP. ATP + dGMP <=> ADP + dGDP (R02090, EC 2.7.4.8). Catalysed by guanylate kinase: gmk.
- N6-Succino-2-amino-2'-deoxyadenylate => dZMP. N6-Succino-2-amino-2'-deoxyadenylate <=> dZMP + Fumarate (R12851, EC 4.3.2.2). Catalysed by adenylosuccinate lyase: purB.
- dZMP => dZDP. dZMP + ATP <=> dZDP + ADP (R12852, EC 2.7.4.8). Catalysed by guanylate kinase: gmk.
- dZDP => dZTP. dZDP + ATP <=> dZTP + ADP (R12853, EC 2.7.4.6). Catalysed by nucleoside-diphosphate kinase: ndk.
- IDP <=> ITP. ATP + IDP <=> ADP + ITP (R00722, EC 2.7.4.6). Catalysed by nucleoside-diphosphate kinase: ndk.
- ITP => IMP. ITP + H2O <=> IMP + Diphosphate (R00720, EC 3.6.1.66). Catalysed by XTP/dITP diphosphohydrolase: rdgB.
- alpha-D-Ribose 1-phosphate <=> D-Ribose 5-phosphate (R01057, EC 5.4.2.2). Catalysed by phosphoglucomutase: pgm (SCMC78_71600).
- XTP => Xanthosine 5'-phosphate. XTP + H2O <=> Xanthosine 5'-phosphate + Diphosphate (R02720, EC 3.6.1.66). Catalysed by XTP/dITP diphosphohydrolase: rdgB.
- dIDP <=> dITP. ATP + dIDP <=> ADP + dITP (R03530, EC 2.7.4.6). Catalysed by nucleoside-diphosphate kinase: ndk.
- dITP => 2'-Deoxyinosine 5'-phosphate. dITP + H2O <=> 2'-Deoxyinosine 5'-phosphate + Diphosphate (R03531, EC 3.6.1.66). Catalysed by XTP/dITP diphosphohydrolase: rdgB.
- Sulfate => Adenylyl sulfate. ATP + Sulfate <=> Diphosphate + Adenylyl sulfate (R00529, EC 2.7.7.4). Catalysed by sulfate adenylyltransferase subunit 2: cysD (SCMC78_11680).
- Adenylyl sulfate => 3'-Phosphoadenylyl sulfate. ATP + Adenylyl sulfate <=> ADP + 3'-Phosphoadenylyl sulfate (R00509, EC 2.7.1.25). Catalysed by adenylylsulfate kinase: cysC (SCMC78_11670).

## Modules complete in this genome
- De novo purine biosynthesis, PRPP + glutamine => IMP (M00048)
- Adenine ribonucleotide biosynthesis, IMP => ADP,ATP (M00049)
- Purine degradation, xanthine => urea (M00546)
